One subsystem of Carnobacterium_maltaromaticum_A39_bc83__testmultiplegenomes.RAST.fbamodel (TheMEMOLab/SalmonMicrobialGenomeAtlas_SMGA), a genome-scale metabolic model of Carnobacterium maltaromaticum: 4 reactions and 4 genes.
The model file names no subsystems; reactions are grouped by the subsystem or pathway that their identifiers have in BiGG, VMH, KEGG or MetaCyc, so a group may be only a fragment of its pathway.

1. hydrogen-peroxide:hydrogen-peroxide oxidoreductase, EC 1.11.1.21, 1.11.1.6
   2 H2O + O2 → 2 H2O2  (cytosol_0)
   Genes: Carnobacterium_maltaromaticum_A39_bc83__testmultiplegenomes.RAST.CDS.3632 or Carnobacterium_maltaromaticum_A39_bc83__testmultiplegenomes.RAST.CDS.3633

2. Glycerate NAD plus oxidoreductase, EC 1.1.1.60
   NAD + Glycerate ⇌ NADH + H+ + Tartronate semialdehyde  (cytosol_0)
   Genes: Carnobacterium_maltaromaticum_A39_bc83__testmultiplegenomes.RAST.CDS.2650

3. Glycerate NADP plus oxidoreductase, EC 1.1.1.60
   NADP + Glycerate ⇌ NADPH + H+ + Tartronate semialdehyde  (cytosol_0)
   Genes: Carnobacterium_maltaromaticum_A39_bc83__testmultiplegenomes.RAST.CDS.2650

4. 2-Phosphoglycolate phosphohydrolase, EC 3.1.3.18
   H2O + 2-Phosphoglycolate → Phosphate + Glycolate  (cytosol_0)
   Genes: Carnobacterium_maltaromaticum_A39_bc83__testmultiplegenomes.RAST.CDS.347

Subsystem: Glyoxylate and dicarboxylate metabolism